Proteus mirabilis ATCC 35198 (AlGepe/BioDataAnalysis): genome-scale metabolic model of Proteus penneri ATCC 35198
File Proteus_mirabilis_ATCC_35198.xml in the GitHub repository AlGepe/BioDataAnalysis.
Proteus_mirabilis_ATCC_35198
This is a metabolism model of Proteus mirabilis ATCC 35198
Authors: Stefania Magnusdottir, Almut Heinken, Laura Kutt, Dmitry A. Ravcheev, Eugen Bauer, Alberto Noronha, Kacy Greenhalgh, Christian Jaeger, Joanna Baginska, Paul Wilmes, Ronan M.T. Fleming, and Ines Thiele.
PubSEED ID: Draft reconstruction ID: kb_g_1703_model_gf Draft platform: Kbase Draft created: 04/18/16
Draft reconstruction ID: kb_g_1703_model_gf
This work is licensed under a Creative Commons Attribution-NonCommercial-NoDerivatives 4.0 International License.
When using this model in your research works, please cite: Magnusdottir et al., Generation of genome-scale metabolic reconstructions for 773 members of the human gut microbiota, Nat Biotechnol, 2016.

The model has 1478 reactions, 1239 metabolites and 1263 genes. Metabolites by compartment: cytosol 1085, extracellular 154.

Subsystems (reactions, genes):
- Glycerophospholipid metabolism: 185, 42
- Transport, extracellular: 175, 190
- Exchange/demand reaction: 163, 146
- Fatty acid synthesis: 123, 14
- Nucleotide interconversion: 72, 63
- Cell wall biosynthesis: 35, 32
- Lipopolysaccharide biosynthesis: 30, 37
- Arginine and Proline Metabolism: 28, 43
- Valine, leucine, and isoleucine metabolism: 28, 38
- Glycolysis/gluconeogenesis: 28, 54
- Folate metabolism: 28, 32
- Pentose phosphate pathway: 25, 43
- Citric acid cycle: 24, 32
- Glycine, serine, alanine and threonine metabolism: 24, 51
- Pyrimidine synthesis: 24, 24
- Ubiquinone and other terpenoid-quinone biosynthesis: 23, 23
- Pyruvate metabolism: 23, 54
- Methionine and cysteine metabolism: 22, 28
- Fatty acid oxidation: 21, 12
- Peptide metabolism: 18, 13
- Energy metabolism: 16, 71
- Pyrimidine catabolism: 15, 12
- NAD metabolism: 15, 20
- Aminosugar metabolism: 14, 23
- Histidine metabolism: 14, 13
- Terpenoid backbone biosynthesis: 14, 9
- CoA synthesis: 13, 13
- Propanoate metabolism: 13, 23
- Vitamin B6 metabolism: 13, 12
- Vitamin B12 metabolism: 13, 8
- Purine synthesis: 13, 24
- Vitamin B2 metabolism: 13, 19
- Lysine metabolism: 12, 16
- Purine catabolism: 12, 18
- Tryptophan metabolism: 12, 12
- Phenylalanine metabolism: 11, 28
- Alanine and aspartate metabolism: 10, 18
- Glutamate metabolism: 9, 22
- Heme synthesis: 9, 12
- Glutathione metabolism: 8, 20
- Thiamine metabolism: 8, 11
- Pentose and glucuronate interconversions: 7, 13
- Urea cycle: 7, 23
- Starch and sucrose metabolism: 7, 12
- Glyoxylate and dicarboxylate metabolism: 7, 17
- Tyrosine metabolism: 6, 16
- Biotin metabolism: 6, 14
- Galactose metabolism: 6, 6
- Fructose and mannose metabolism: 6, 13
- Unassigned: 6, 9
- Butanoate metabolism: 5, 16
- beta-Alanine metabolism: 4, 7
- Nucleotide salvage pathway: 4, 5
- Cholesterol metabolism: 4, 4
- Nitrogen metabolism: 4, 10
- Sulfur metabolism: 4, 8
- Methane metabolism: 3, 3
- Others: 3, 3
- Nucleotide sugar metabolism: 3, 4
- Miscellaneous: 3, 2
- Inositol phosphate metabolism: 3, 1
- ROS detoxification: 3, 5
- Aminobenzoate degradation: 2, 6
- tRNA Charging: 2, 3
- Squalene and cholesterol synthesis: 2, 4
- Benzoate degradation: 1, 1
- Ascorbate and aldarate metabolism: 1, 2
- Tetrahydrobiopterin metabolism: 1, 3
- Taurine and hypotaurine metabolism: 1, 1
- Aminophosphonate Metabolism: 1, 1
- Oxidative phosphorylation: 1, 1
- Plant polysaccharide degradation: 1, 2
- Vitamin A metabolism: 1, 3
- Lipoate metabolism: 1, 2
- Carbon fixation in photosynthetic organisms: 1, 1
- Selenoamino acid metabolism: 1, 3
- Steroid metabolism: 1, 3
- CoA catabolism: 1, 2
- Bile acid synthesis: 1, 3
- Reactions with no subsystem: 1, 0

Biomass reaction biomass0: 0.0030965 Nicotinamide adenine dinucleotide + 35.5403 Water + 0.0030965 Nicotinamide adenine dinucleotide phosphate + 0.0030965 acyl carrier protein + 0.0030965 Coenzyme A + 0.0030965 Thiamine diphosphate + 0.21909 L-glutamate(1-) + 0.0030965 S-Adenosyl-L-methionine + 0.50987 Glycine + 40.1102 ATP + 0.13541 GTP + 0.21909 L-glutamine + 0.0030965 Adenosylcobalamin + 0.20083 L-aspartate(1-) + 0.0030965 Putrescine + 0.0030965 10-Formyltetrahydrofolate + 0.0030965 5,6,7,8-Tetrahydrofolate + 0.42793 L-alanine + 0.079264 L-histidine + 0.37539 L-leucine + 0.21107 L-threonine + 0.0030965 2-Demethylmenaquinone 8 + 0.0030965 Menaquinone 8 + 0.076146 L-cysteine + 0.2467 L-argininium(1+) + 0.20083 L-asparagine + 0.28544 L-lysinium(1+) + 0.1278 L-methionine + 0.0030965 calcium(2+) + 0.0030965 sulfate + 0.010648 Phosphatidylglycerol (dioctadecanoyl, n-C18:0) + 0.010648 cardiolipin (tetraoctadecanoyl, n-C18:0) + 0.010648 Phosphatidylglycerol (14-methyl-hexadecanoyl, anteiso-C17) + 0.010648 cardiolipin (14-methyl-hexadecanoyl, anteiso-C17) + 0.010648 Phosphatidylglycerol (15-methyl-hexadecanoyl, iso-C17) + 0.010648 cardiolipin (15-methyl-hexadecanoyl, iso-C17) + 0.0030965 Co2+ + 0.090832 UTP + 0.084104 CTP + 0.0030965 Ubiquinone-8 + 0.0030965 Cu2+ + 0.012125 dCTP + 0.0030965 Fe2+ + 0.0030965 Protoheme + 0.0030965 Fe3+ + 0.0030965 Riboflavin + 0.0030965 Flavin adenine dinucleotide oxidized + 0.019921 dTTP + 0.0030965 Reduced glutathione + 0.17946 L-serine + 0.019921 dATP + 0.15452 L-phenylalanine + 0.18435 L-proline + 0.12068 L-tyrosine + 0.0030965 Spermidine + 0.025011 core oligosaccharide lipid A + 0.0030965 potassium + 0.2418 L-isoleucine + 0.047202 L-tryptophan + 0.0030965 5-Methyltetrahydrofolate + 0.0030965 magnesium + 0.0030965 Mn2+ + 0.012125 dGTP + 0.0030965 Pyridoxal 5'-phosphate + 0.025011 Undecaprenyl diphosphate + 0.025011 Peptidoglycan polymer (n subunits) + 0.010648 phosphatidylethanolamine (dioctadecanoyl, n-C18:0) + 0.010648 Phosphatidylethanolamine (14-methyl-hexadecanoyl, anteiso-C17) + 0.010648 Phosphatidylethanolamine (15-methyl-hexadecanoyl, iso-C17) + 0.0030965 Siroheme + 0.35223 L-valine + 0.0030965 Zinc + DNA replication + Protein biosynthesis + 0.0030965 Chloride + RNA transcription => 40 proton + 39.9969 hydrogenphosphate + 0.48461 Diphosphate + 40 ADP + 0.0030965 apoprotein + 0.0030965 Cobinamide + Produced biomass + 0.0030965 5,6-Dimethylbenzimidazole + 0.025011 Peptidoglycan polymer (n-1 subunits)